One subsystem of iMLTC806cdf (csbl/Jenior_CdifficileGENRE_2021), a genome-scale metabolic model of an organism or community that the file does not name: 6 reactions.

reaction | equation | compartment | EC | gene rule | PMID
L-lysine 2,3-aminomutase | L-lysine → (3S)-3,6-diaminohexanoate | cytosol | 5.4.3.2 | - | -
(3S)-3,6-diaminohexanoate 5,6-aminomutase | (3S)-3,6-diaminohexanoate → (3S,5S)-3,5-diaminohexanoate | cytosol | 5.4.3.3 | - | -
(3S,5S)-3,5-diaminohexanoate:NAD+ oxidoreductase | H2O + NAD+ + (3S,5S)-3,5-diaminohexanoate → NADH + H+ + ammonia + (S)-5-amino-3-oxohexanoate | cytosol | 1.4.1.11 | - | -
3-keto-5-aminohexanoate cleavage | acetyl-CoA + (S)-5-amino-3-oxohexanoate → acetoacetate + L-3-aminobutyryl-CoA | cytosol | - | - | -
L-3-aminobutyryl-CoA amminoa-lyase | L-3-aminobutyryl-CoA → ammonia + crotonyl-CoA | cytosol | 4.3.1.14 | - | -
butyrate-acetoacetate CoA-transferase | acetoacetate + butanoyl-CoA ⇌ 2-butanoate + acetoacetyl-CoA | cytosol | 2.8.3.9 | - | -

Subsystem: Lysine degradation